One subsystem of AGORA2 Klebsiella pneumoniae ATCC 25955, a genome-scale metabolic model of Klebsiella pneumoniae ATCC 25955, version 2.01: 76 reactions and 73 genes.
Reactions are grouped by the subsystem they have in other AGORA2 strains.

- 2,3-cyclic UMP(1-) + H2O → 3-UMP(2-) + H+ in the cytoplasm. 2,3-Cyclic UMP 3-nucleotidohydrolase (EC 3.1.4.16), encoded by K685_RS0112345.
- 2,3-Cyclic CMP + H2O → 3-cmp + H+ in the cytoplasm. 2,3-Cyclic CMP 3-nucleotidohydrolase (EC 3.1.4.16), encoded by K685_RS0112345.
- 2,3-Cyclic AMP + H2O → 3-AMP(2-) + H+ in the cytoplasm. 2,3-Cyclic AMP 3-nucleotidohydrolase (EC 3.1.4.16), encoded by K685_RS0112345.
- 2,3-Cyclic GMP + H2O → 3-GMP + H+ in the cytoplasm. 2,3-Cyclic GMP 3-nucleotidohydrolase (EC 3.1.4.16), encoded by K685_RS0112345.
- AMP + ATP ⇌ 2 ADP in the cytoplasm. Adenylate Kinase (EC 2.7.4.3), encoded by WP_002892184.1 or K685_RS0120630 or WP_004180132.1.
- ATP → 3,5-cyclic AMP(1-) + Diphosphate in the cytoplasm. Adenylate Cyclase (EC 4.6.1.1), encoded by WP_002883383.1 or K685_RS0109055 or K685_RS0103605 or K685_RS0109055 or WP_002883383.1 or K685_RS0103605.
- 3,5-cyclic AMP(1-) + H2O → AMP + H+ in the cytoplasm. 3, 5-Cyclic-Nucleotide Phosphodiesterase (EC 3.1.4.17, 3.1.4.53), encoded by K685_RS0103535 or K685_RS0112770.
- ADPribose + H2O → AMP + 2 H+ + alpha-D-Ribose 5-phosphate in the cytoplasm. ADPribose Diphosphatase (EC 3.6.1.13), encoded by K685_RS0103545 or WP_021440918.1.
- AMP + H2O → Adenine + alpha-D-Ribose 5-phosphate in the cytoplasm. AMP nucleosidase (EC 3.2.2.4), encoded by K685_RS0116565 or WP_004148975.1.
- Adenine + H2O + H+ → Hypoxanthine + Ammonium in the cytoplasm. adenine deaminase (EC 3.5.4.2), encoded by K685_RS0116170 or WP_019705227.1.
- Adenosine + phosphate ⇌ Adenine + alpha-D-Ribose 1-phosphate in the cytoplasm. Purine-Nucleoside Phosphorylase (Adenosine) (EC 2.4.2.1), encoded by K685_RS0106420 or WP_002887789.1.
- phosphate + xanthosine ⇌ alpha-D-Ribose 1-phosphate + Xanthine in the cytoplasm. Purine-Nucleoside Phosphorylase (Xanthosine) (EC 2.4.2.-, 2.4.2.1), encoded by K685_RS0106420 or WP_002887789.1.
- P(1),P(4)-bis(5-adenosyl) tetraphosphate(4-) + H2O → 2 ADP + 2 H+ in the cytoplasm. Ap4A hydrolase (EC 3.6.1.41), encoded by K685_RS0106090.
- H2O + adenosine 3,5-bismonophosphate(4-) → AMP + phosphate in the cytoplasm. 3, 5-Bisphosphate Nucleotidase (EC 3.1.3.7, 3.1.3.97), encoded by K685_RS0112350.
- 3,5-Cyclic nucleotide + H2O ⇌ Nucleoside 5-phosphate in the cytoplasm. 3,5-Cyclic-nucleotide 5-nucleotidohydrolase, encoded by K685_RS0103535 or K685_RS0112770.
- ATP + Cytidine → ADP + CMP + H+ in the cytoplasm. ATPcytidine 5-Phosphotransferase (EC 2.7.1.213, 2.7.1.48), encoded by K685_RS0116355 or WP_002912442.1 or WP_004181132.1 or K685_RS0123930.
- Cytidine + GTP → CMP + GDP + H+ in the cytoplasm. cytidine kinase (GTP) (EC 2.7.1.213, 2.7.1.48), encoded by K685_RS0116355 or WP_002912442.1 or WP_004181132.1 or K685_RS0123930.
- ATP + CMP ⇌ ADP + CDP in the cytoplasm. Cytidylate Kinase (CMP) (EC 2.7.4.14, 2.7.4.25), encoded by WP_002898160.1 or K685_RS0113475.
- ATP + CDP ⇌ ADP + CTP in the cytoplasm. Nucleoside-Diphosphate Kinase (ATP:CDP) (EC 2.7.4.6), encoded by K685_RS0102355 or WP_004144312.1.
- CTP + H2O + H+ → Ammonium + UTP in the cytoplasm. dCTP deaminase (EC 3.5.4.13), encoded by K685_RS0116360 or WP_004151145.1.
- ATP + Ammonium + UTP → ADP + CTP + 2 H+ + phosphate in the cytoplasm. CTP Synthase (NH3) (EC 6.3.4.2), encoded by K685_RS0125110 or K685_RS0122735 or K685_RS0104200 or WP_004144895.1.
- CTP + Reduced thioredoxin → dCTP + H2O + Oxidized thioredoxin in the cytoplasm. ribonucleoside-triphosphate reductase (CTP) (EC 1.17.4.2), encoded by K685_RS0112550.
- dCTP + H2O + H+ → dUTP + Ammonium in the cytoplasm. dCTP deaminase (EC 3.5.4.13), encoded by K685_RS0116360 or WP_004151145.1.
- ATP + dUDP ⇌ ADP + dUTP in the cytoplasm. Nucleoside-Diphosphate Kinase (ATP:dUDP) (EC 2.7.4.6), encoded by K685_RS0102355 or WP_004144312.1.
- ATP + dCDP ⇌ ADP + dCTP in the cytoplasm. Nucleoside-Diphosphate Kinase (ATP:dCDP) (EC 2.7.4.6), encoded by K685_RS0102355 or WP_004144312.1.
- Cytidine + UTP → CMP + H+ + UDP in the cytoplasm. UTPcytidine 5-phosphotransferase (EC 2.7.1.48), encoded by K685_RS0116355 or WP_002912442.1 or K685_RS0123930 or WP_004181132.1.
- ATP + UDP ⇌ ADP + UTP in the cytoplasm. Nucleoside-Diphosphate Kinase (ATP:UDP) (EC 2.7.4.6), encoded by K685_RS0102355 or WP_004144312.1.
- Reduced thioredoxin + UTP → dUTP + H2O + Oxidized thioredoxin in the cytoplasm. ribonucleoside-triphosphate reductase (UTP) (EC 1.17.4.2), encoded by K685_RS0112550.
- CDP + Reduced thioredoxin → dCDP + H2O + Oxidized thioredoxin in the cytoplasm. Ribonucleoside-Diphosphate Reductase (CDP) (EC 1.17.4.1), encoded by K685_RS0115720 or (K685_RS0122065 and K685_RS0122060 and K685_RS0122070) or K685_RS0115725.
- ATP + dCMP ⇌ ADP + dCDP in the cytoplasm. Cytidylate Kinase (dCMP) (EC 2.7.4.13, 2.7.4.14, 2.7.4.25), encoded by WP_002898160.1 or K685_RS0113475.
- ATP + dGMP ⇌ ADP + dGDP in the cytoplasm. Deoxyguanylate Kinase (dGMP:ATP) (EC 2.7.4.12, 2.7.4.13, 2.7.4.8), encoded by K685_RS0111745 or WP_002922664.1 or K685_RS0107705 or K685_RS0111745 or WP_002922664.1 or K685_RS0107705.
- ATP + dGDP ⇌ ADP + dGTP in the cytoplasm. Nucleoside-Diphosphate Kinase (ATP:dGDP) (EC 2.7.4.6), encoded by K685_RS0102355 or WP_004144312.1.
- dGTP + H2O → Deoxyguanosine + triphosphate(5-) in the cytoplasm. Nucleoside triphosphate tripolyhydrolase (EC 3.1.5.1), encoded by WP_004145871.1.
- AMP + triphosphate(5-) ⇌ ADP + Diphosphate in the cytoplasm. adenylate kinase (Inorganic triphosphate) (EC 2.7.4.3), encoded by K685_RS0120630 or WP_002892184.1 or WP_004180132.1.
- ATP + Deoxyuridine → ADP + dUMP + H+ in the cytoplasm. Deoxyuridine Kinase (ATP:Deoxyuridine) (EC 2.7.1.145, 2.7.1.21), encoded by WP_002910100.1 or K685_RS0124295 or WP_002915158.1.
- dUMP + 5,10-Methylenetetrahydrofolate → 7,8-Dihydrofolate + dTMP in the cytoplasm. Thymidylate Synthase (EC 2.1.1.45), no gene assigned.
- ATP + dTMP → ADP + dTDP in the cytoplasm. DTMP Kinase (EC 2.7.4.12, 2.7.4.13, 2.7.4.9), encoded by K685_RS0107055 or WP_002900674.1.
- ATP + dTDP ⇌ ADP + dTTP in the cytoplasm. Nucleoside-Diphosphate Kinase (ATP:dTDP) (EC 2.7.4.6), encoded by K685_RS0102355 or WP_004144312.1.
- ATP + dUMP ⇌ ADP + dUDP in the cytoplasm. ATP:dUMP Phosphotransferase (EC 3.2.1.18), encoded by WP_002922664.1 or K685_RS0107705 or K685_RS0111745.
- Deoxyuridine + phosphate ⇌ 2-Deoxy-D-ribose 1-phosphate + uracil in the cytoplasm. Deoxyuridine Phosphorylase (EC 2.4.2.1, 2.4.2.2, 2.4.2.3, 2.4.2.4), encoded by K685_RS0106420 or WP_002887789.1.
- Guanosine 3-diphosphate 5-triphosphate + H2O → H+ + phosphate + Guanosine 3,5-bis(diphosphate) in the cytoplasm. guanosine-5-triphosphate,3-diphosphate diphosphatase (EC 3.6.1.40), encoded by WP_032430281.1 or K685_RS0109190.
- H2O + Guanosine 3,5-bis(diphosphate) → GDP + Diphosphate in the cytoplasm. guanosine-3,5-bis(diphosphate) 3-diphosphatase (EC 3.1.7.2), encoded by K685_RS0107715 or K685_RS0122745.
- H2O + Inosine → Hypoxanthine + D-ribose in the cytoplasm. Inosine hydrolase (EC 3.2.2.8), encoded by K685_RS0101200 or K685_RS0106210 or WP_004173907.1.
- ATP + GDP ⇌ ADP + GTP in the cytoplasm. Nucleoside-Diphosphate Kinase (ATP:GDP) (EC 2.7.4.6), encoded by K685_RS0102355 or WP_004144312.1.
- ATP + dIDP ⇌ ADP + dITP(4-) in the cytoplasm. Nucleoside-Diphosphate Kinase (ATP:DIDP) (EC 2.7.4.6), encoded by WP_004144312.1.
- ATP + Nucleoside phosphate ⇌ ADP + Nucleoside diphosphate in the cytoplasm. ATP:nucleoside-phosphate phosphotransferase, encoded by K685_RS0111745 or WP_002922664.1 or K685_RS0107705.
- dAMP(2-) + H2O → 2-deoxyadenosine + phosphate in the cytoplasm. 5-Nucleotidase (dAMP) (EC 3.1.3.5, 3.1.3.89), encoded by K685_RS0120595 or WP_032428457.1 or K685_RS0111015.
- 2-deoxyadenosine + H2O + H+ → Deoxyinosine + Ammonium in the cytoplasm. Deoxyadenosine Deaminase (EC 3.5.4.4), encoded by K685_RS0100945 or WP_038806590.1.
- AMP + H2O → Adenosine + phosphate in the cytoplasm. 5-Nucleotidase (AMP) (EC 3.1.3.5), encoded by K685_RS0111015 or WP_032428457.1 or K685_RS0120595.
- Adenosine + ATP → ADP + AMP + H+ in the cytoplasm. Adenosine Kinase (EC 2.7.1.20, 2.7.1.74), encoded by WP_002888649.1 or K685_RS0105770.
- dGMP + H2O → Deoxyguanosine + phosphate in the cytoplasm. 5-Nucleotidase (dGMP) (EC 3.1.3.5, 3.1.3.89), encoded by K685_RS0120595 or WP_032428457.1 or K685_RS0111015.
- 3,5-cyclic GMP(1-) + H2O → GMP + H+ in the cytoplasm. 3, 5-Cyclic-Nucleotide Phosphodiesterase (EC 3.1.4.17, 3.1.4.35), encoded by K685_RS0103535 or K685_RS0112770.
- ATP + GMP ⇌ ADP + GDP in the cytoplasm. Guanylate Kinase (GMP:ATP) (EC 2.7.4.8), encoded by K685_RS0107705 or WP_002922664.1 or K685_RS0111745 or K685_RS0111745 or K685_RS0107705 or WP_002922664.1.
- dATP + GMP ⇌ dADP + GDP in the cytoplasm. guanylate kinase (GMPdATP) (EC 2.7.4.8), encoded by WP_002922664.1 or K685_RS0107705 or K685_RS0111745.
- ATP + dADP ⇌ ADP + dATP in the cytoplasm. Nucleoside-Diphosphate Kinase (ATP:dADP) (EC 2.7.4.6), encoded by K685_RS0102355 or WP_004144312.1.
- ATP + dAMP(2-) ⇌ ADP + dADP in the cytoplasm. ATP:AMP Phosphotransferase Ec:2.7.4.11, encoded by K685_RS0120630 or WP_002892184.1 or WP_004180132.1.
- GMP + 2 H+ + NADPH → IMP + NADP+ + Ammonium in the cytoplasm. GMP Reductase (EC 1.7.1.7), encoded by K685_RS0105760.
- L-aspartate + GTP + IMP → N6-(1,2-Dicarboxyethyl)-AMP + GDP + 2 H+ + phosphate in the cytoplasm. Adenylosuccinate Synthase (EC 6.3.4.4), encoded by WP_002885665.1 or K685_RS0112195.
- H2O + IMP + NAD+ → H+ + NADH + Xanthosine 5-phosphate in the cytoplasm. IMP Dehydrogenase (EC 1.1.1.205), encoded by K685_RS0102435 or WP_004151980.1.
- H2O + Xanthosine 5-phosphate → phosphate + xanthosine in the cytoplasm. 5-Nucleotidase (XMP) (EC 3.1.3.5), encoded by K685_RS0111015 or K685_RS0120595 or WP_032428457.1.
- H2O + xanthosine → D-ribose + Xanthine in the cytoplasm. Xanthosine hydrolase (EC 3.2.2.8), encoded by K685_RS0106210 or K685_RS0101200.
- Guanosine + H2O + H+ ⇌ Ammonium + xanthosine in the cytoplasm. Guanosine Aminohydrolase (EC 3.5.4.15), encoded by K685_RS0100105.
- GMP + H2O → Guanosine + phosphate in the cytoplasm. 5-Nucleotidase (GMP) (EC 3.1.3.5), encoded by K685_RS0120595 or WP_032428457.1 or K685_RS0111015.
- Guanosine + H2O → Guanine + D-ribose in the cytoplasm. Guanosine ribohydrolase (EC 3.2.2.1), encoded by K685_RS0101200 or K685_RS0106210.
- ATP + Guanosine → ADP + GMP + H+ in the cytoplasm. guanosine kinase (EC 2.7.1.73), encoded by K685_RS0120620.
- ADP + Reduced thioredoxin → dADP + H2O + Oxidized thioredoxin in the cytoplasm. Ribonucleoside-Diphosphate Reductase (ADP) (EC 1.17.4.1), encoded by K685_RS0115720 or (K685_RS0122060 and K685_RS0122065 and K685_RS0122070) or K685_RS0115725.
- GDP + Reduced thioredoxin → dGDP + H2O + Oxidized thioredoxin in the cytoplasm. Ribonucleoside-Diphosphate Reductase (GDP) (EC 1.17.4.1), encoded by K685_RS0115720 or (K685_RS0122070 and K685_RS0122065 and K685_RS0122060) or K685_RS0115725.
- Reduced thioredoxin + UDP → dUDP + H2O + Oxidized thioredoxin in the cytoplasm. Ribonucleoside-Diphosphate Reductase (UDP) (EC 1.17.4.1), encoded by K685_RS0115720 or (K685_RS0122070 and K685_RS0122060 and K685_RS0122065) or K685_RS0115725.
- ATP + Reduced thioredoxin → dATP + H2O + Oxidized thioredoxin in the cytoplasm. ribonucleoside-triphosphate reductase (ATP) (EC 1.17.4.2), encoded by K685_RS0112550.
- GTP + Reduced thioredoxin → dGTP + H2O + Oxidized thioredoxin in the cytoplasm. ribonucleoside-triphosphate reductase (GTP) (EC 1.17.4.2), encoded by K685_RS0112550.
- ATP + H+ + sulfate → 5-adenylyl sulfate(2-) + Diphosphate in the cytoplasm. Sulfate Adenylyltransferase (EC 2.7.7.4), encoded by K685_RS0122675 or WP_002915160.1 or K685_RS0122670.
- 5-adenylyl sulfate(2-) + ATP → ADP + H+ + Phosphoadenosine phosphosulfate in the cytoplasm. Adenylyl-Sulfate Kinase (EC 2.7.1.25), encoded by K685_RS0122665.
- ATP + Thymidine → ADP + dTMP + H+ in the cytoplasm. Thymidine Kinase (ATP:Thymidine) (EC 2.7.1.145, 2.7.1.21), encoded by WP_002910100.1 or K685_RS0124295 or WP_002915158.1.
- ATP + UMP ⇌ ADP + UDP in the cytoplasm. UMP Kinase (EC 2.7.4.14, 2.7.4.22, 2.7.4.4), encoded by WP_004180132.1 or K685_RS0120630 or WP_002892184.1 or K685_RS0111745 or WP_002922664.1 or K685_RS0107705.
- Cytidine + ITP(3-) → CMP + H+ + IDP(3-) in the cytoplasm. ITPcytidine 5-phosphotransferase (EC 2.7.4.14), encoded by WP_002898160.1 or K685_RS0113475 or WP_004181132.1 or K685_RS0123930.
- ATP + IDP(3-) ⇌ ADP + ITP(3-) in the cytoplasm. Nucleoside-Diphosphate Kinase (ATP:IDP) (EC 2.7.4.6), encoded by K685_RS0102355 or WP_004144312.1.

Subsystem: Nucleotide interconversion